A KEGG organism pathway
Organism: Mycobacterium tuberculosis variant bovis BCG ATCC 35743 (Prokaryotes > Bacteria > Actinomycetota > Mycobacterium)
Derived from the reference map by orthology, which does not show that the pathway is active here.
Only part of this genome's gene assignments is listed here.

Reactions
* Geranylgeranyl diphosphate => Prephytoene diphosphate. 2 Geranylgeranyl diphosphate <=> Diphosphate + Prephytoene diphosphate (R02065, EC 2.5.1.32). Catalysed by 15-cis-phytoene synthase: BCGT_3270.
* Prephytoene diphosphate => 15-cis-Phytoene. Prephytoene diphosphate <=> Diphosphate + 15-cis-Phytoene (R04218, EC 2.5.1.32). Catalysed by 15-cis-phytoene synthase: BCGT_3270.
* Prephytoene diphosphate => 15-cis-Phytoene. Prephytoene diphosphate <=> all-trans-Phytoene + Diphosphate (R07270, EC 2.5.1.32). Catalysed by 15-cis-phytoene synthase: BCGT_3270.

The pathway described above: Carotenoid biosynthesis - Mycobacterium tuberculosis variant bovis BCG ATCC 35743
KEGG pathway mbx00906
Class: Metabolism > Metabolism of terpenoids and polyketides
